MicrobacteriumCGR1_model (morganerobert/MEMOTE-scores-Microbacterium-sp.CGR1-Acidithiobacillus-ferroxidans): Alternate Carbon Metabolism
Organism: an organism or community that the file does not name
61 reactions and 64 genes.
The model file names no subsystems; reactions are grouped by the subsystem or pathway that their identifiers have in BiGG, VMH, KEGG or MetaCyc, so a group may be only a fragment of its pathway.

- 5-Dehydro-D-gluconate + H+ + Nicotinamide adenine dinucleotide phosphate - reduced <=> D-Gluconate + Nicotinamide adenine dinucleotide phosphate in the cytosol. 5-dehydro-D-gluconate reductase (EC 1.1.1, 1.1.1.69), encoded by AKG07_00950.
- ATP + D-Gluconate => 6-Phospho-D-gluconate + ADP + H+ in the cytosol. gluconokinase (EC 2.7.1.12), encoded by AKG07_16760.
- N-acetylmuramate 6-phosphate + H2O => N-Acetyl-D-glucosamine 6-phosphate + D-Lactate in the cytosol. N-acetylmuramate 6-phosphate hydrolase (EC 4.2.1.126), encoded by AKG07_00425.
- N-Acetyl-D-glucosamine 6-phosphate + H2O => Acetate + D-Glucosamine 6-phosphate in the cytosol. N-acetylglucosamine-6-phosphate deacetylase (EC 3.5.1.25), encoded by AKG07_00060 or AKG07_00060.
- D-Glucosamine 6-phosphate + H2O => D-Fructose 6-phosphate + Ammonium in the cytosol. glucosamine-6-phosphate deaminase (EC 3.5.99.6), encoded by AKG07_00035 or AKG07_17385.
- D-Mannitol 1-phosphate + Nicotinamide adenine dinucleotide <=> D-Fructose 6-phosphate + H+ + Nicotinamide adenine dinucleotide - reduced in the cytosol. Mannitol-1-phosphate 5-dehydrogenase (EC 1.1.1.17), encoded by AKG07_06925.
- D-Mannose 6-phosphate <=> D-Fructose 6-phosphate in the cytosol. Mannose-6-phosphate isomerase (EC 5.3.1.8), encoded by AKG07_01520 or AKG07_01520.
- D-Glyceraldehyde + H+ + Nicotinamide adenine dinucleotide - reduced <=> Glycerol + Nicotinamide adenine dinucleotide in the cytosol. alcohol dehydrogenase (glycerol) (EC 1.1.1.21, 1.1.1.72), encoded by AKG07_14110.
- ATP + Glycerol => ADP + Glycerol 3-phosphate + H+ in the cytosol. Glycerol kinase (EC 2.7.1.30), encoded by AKG07_03090 or AKG07_03090.
- Glycerol 3-phosphate + Nicotinamide adenine dinucleotide phosphate <=> Dihydroxyacetone phosphate + H+ + Nicotinamide adenine dinucleotide phosphate - reduced in the cytosol. glycerol-3-phosphate dehydrogenase (NADP) (EC 1.1.1.94), encoded by AKG07_02965.
- L-Rhamnulose 1-phosphate <=> Dihydroxyacetone phosphate + L-Lactaldehyde in the cytosol. Rhamnulose-1-phosphate aldolase (EC 4.1.2.19), encoded by AKG07_15810.
- H2O + L-Lactaldehyde + Nicotinamide adenine dinucleotide => 2 H+ + L-Lactate + Nicotinamide adenine dinucleotide - reduced in the cytosol. Lactaldehyde dehydrogenase (EC 1.2.1.22), encoded by AKG07_15410.
- H2O + Nicotinamide adenine dinucleotide + Phenylacetaldehyde => 2 H+ + Nicotinamide adenine dinucleotide - reduced + Phenylacetic acid in the cytosol. Aldehyde dehydrogenase (phenylacetaldehyde, NAD) (EC 1.2.1.39, 1.2.1.5), encoded by AKG07_10430 or AKG07_10430.
- ATP + Coenzyme A + Phenylacetic acid => AMP + Phenylacetyl-CoA + Diphosphate in the cytosol. phenylacetate-CoA ligase (EC 6.2.1.30), encoded by AKG07_00235.
- H+ + Nicotinamide adenine dinucleotide phosphate - reduced + O2 + Phenylacetyl-CoA => H2O + Nicotinamide adenine dinucleotide phosphate + Ring 1,2-epoxyphenylacetyl-CoA in the cytosol. ring 1,2-phenylacetyl-CoA epoxidase (NADPH), encoded by AKG07_00220 and AKG07_00215 and AKG07_00210 and AKG07_00205 and AKG07_00200.
- Ring 1,2-epoxyphenylacetyl-CoA <=> 2-oxepin-2(3H)-ylideneacetyl-CoA in the cytosol. ring 1,2-epoxyphenylacetyl-CoA isomerase (oxepin-CoA forming), encoded by AKG07_16785.
- 2-oxepin-2(3H)-ylideneacetyl-CoA + 2 H2O + Nicotinamide adenine dinucleotide phosphate => 3-oxo-5,6-dehydrosuberyl-CoA + 2 H+ + Nicotinamide adenine dinucleotide phosphate - reduced in the cytosol. Oxepin-CoA hydrolase/ 3-oxo-5,6-dehydrosuberyl-CoA semialdehyde dehydrogenase (NADP+), encoded by AKG07_00245.
- 3-oxo-5,6-dehydrosuberyl-CoA + Coenzyme A => 2,3-dehydroadipyl-CoA + Acetyl-CoA in the cytosol. 3-oxo-5,6-dehydrosuberyl-CoA thiolase (EC 2.3.1.223), encoded by (AKG07_16785 and AKG07_00260) or (AKG07_16785 and AKG07_00260).
- 2,3-dehydroadipyl-CoA + H2O <=> (3S)-3-Hydroxyadipyl-CoA in the cytosol. 2,3-dehydroadipyl-CoA hydratase (EC 4.2.1.17), encoded by AKG07_10590 and AKG07_04345.
- (3S)-3-Hydroxyadipyl-CoA + Nicotinamide adenine dinucleotide <=> H+ + Nicotinamide adenine dinucleotide - reduced + 3-Oxoadipyl-CoA in the cytosol. 3-hydroxyadipyl-CoA dehydrogenase (NAD+) (EC 1.1.1.157, 1.1.1.35), encoded by AKG07_00250.
- 2-Dehydro-3-deoxy-D-gluconate + ATP => 2-Dehydro-3-deoxy-D-gluconate 6-phosphate + ADP + H+ in the cytosol. 2-dehydro-3-deoxygluconokinase (EC 2.7.1.178, 2.7.1.45), encoded by AKG07_12890 or AKG07_10380.
- ATP + Deoxyribose => 2-Deoxy-D-ribose 5-phosphate + ADP + H+ in the cytosol. Deoxyribokinase (EC 2.7.1.15), encoded by AKG07_10910.
- 2-Deoxy-D-ribose 5-phosphate => Acetaldehyde + Glyceraldehyde 3-phosphate in the cytosol. Deoxyribose-phosphate aldolase (EC 4.1.2.4), encoded by AKG07_05790 or AKG07_05790.
- Acetaldehyde + H2O + Nicotinamide adenine dinucleotide => Acetate + 2 H+ + Nicotinamide adenine dinucleotide - reduced in the cytosol. aldehyde dehydrogenase (acetaldehyde, NAD) (EC 1.2.1.3, 1.2.1.5), encoded by AKG07_05785 or AKG07_12550 or AKG07_14035.
- 2-Deoxy-D-ribose 1-phosphate <=> 2-Deoxy-D-ribose 5-phosphate in the cytosol. phosphopentomutase 2 (deoxyribose) (EC 5.4.2.7), encoded by AKG07_10145.
- H2O + Melibiose => D-Galactose + D-Glucose in the cytosol. a-galactosidase (melibiose) (EC 3.2.1.22), encoded by AKG07_12350.
- ATP + D-Galactose <=> ADP + Alpha-D-Galactose 1-phosphate + H+ in the cytosol. Galactokinase (EC 2.7.1.6), encoded by AKG07_10190 or AKG07_10190.
- Alpha-D-Galactose 1-phosphate + UDPglucose <=> D-Glucose 1-phosphate + UDPgalactose in the cytosol. UDPglucose--hexose-1-phosphate uridylyltransferase (EC 2.7.7.12), encoded by AKG07_10185.
- Maltopentaose + Phosphate <=> D-Glucose 1-phosphate + Maltotetraose in the cytosol. Maltodextrin phosphorylase (maltopentaose) (EC 2.4.1.1), encoded by AKG07_15060.
- Maltohexaose + Phosphate <=> D-Glucose 1-phosphate + Maltopentaose in the cytosol. Maltodextrin phosphorylase (maltohexaose) (EC 2.4.1.1), encoded by AKG07_15060.
- Maltoheptaose + Phosphate <=> D-Glucose 1-phosphate + Maltohexaose in the cytosol. Maltodextrin phosphorylase (maltoheptaose) (EC 2.4.1.1), encoded by AKG07_15060.
- D-Glucose 1-phosphate <=> D-Glucose 6-phosphate in the cytosol. Phosphoglucomutase (EC 5.4.2.2, 5.4.2.5, 5.4.2.8), encoded by AKG07_10145 or AKG07_10145.
- D-Glucose 6-phosphate + UDPglucose => H+ + Alpha,alpha'-Trehalose 6-phosphate + UDP in the cytosol. Alpha,alpha-trehalose-phosphate synthase (UDP-forming) (EC 2.4.1.15), encoded by AKG07_02760 or AKG07_02760.
- H2O + Alpha,alpha'-Trehalose 6-phosphate => Phosphate + Trehalose in the cytosol. trehalose-phosphatase (EC 3.1.3.12), encoded by AKG07_02765 or AKG07_02765.
- Trehalose <=> Maltose in the cytosol. Maltose trehalose isomerase (EC 5.4.99.16), encoded by AKG07_09615 or AKG07_09615.
- H2O + Maltohexaose => D-Glucose + Maltopentaose in the cytosol. Maltodextrin glucosidase (maltohexaose) (EC 3.2.1.20), encoded by AKG07_12025 or AKG07_14845.
- D-Glucose <=> D-Fructose in the cytosol. xylose isomerase (EC 5.3.1.5), encoded by AKG07_15925.
- ATP + D-Fructose => ADP + D-Fructose 6-phosphate + H+ in the cytosol. hexokinase (D-fructose:ATP) (EC 2.7.1.1, 2.7.1.4), encoded by AKG07_14085.
- H2O + Maltopentaose => D-Glucose + Maltotetraose in the cytosol. Maltodextrin glucosidase (maltopentaose) (EC 3.2.1.20, 3.2.1.74), encoded by AKG07_12025 or AKG07_14845.
- H2O + Maltotetraose => D-Glucose + Maltotriose in the cytosol. Maltodextrin glucosidase (maltotetraose), encoded by AKG07_12025 or AKG07_14845.
- H2O + Maltotriose => D-Glucose + Maltose in the cytosol. Maltodextrin glucosidase (maltotriose) (EC 3.2.1.20), encoded by AKG07_12025 or AKG07_14845.
- UDPglucose <=> UDPgalactose in the cytosol. UDPglucose 4-epimerase (EC 5.1.3.2), encoded by AKG07_10195 or (AKG07_10195 or AKG07_15750 or AKG07_10665).
- D-Glucarate => 5-Dehydro-4-deoxy-D-glucarate + H2O in the cytosol. glucarate dehydratase (EC 4.2.1.40), encoded by AKG07_13770.
- 5-Dehydro-D-gluconate + H+ + Nicotinamide adenine dinucleotide - reduced <=> L-Idonate + Nicotinamide adenine dinucleotide in the cytosol. L-idonate 5-dehydrogenase (EC 1.1.1.264, 1.1.1.366), encoded by AKG07_12910.
- 5-Dehydro-D-gluconate + H+ + Nicotinamide adenine dinucleotide phosphate - reduced => L-Idonate + Nicotinamide adenine dinucleotide phosphate in the cytosol. L-idonate 5-dehydrogenase (NADP) (EC 1.1.1.264), encoded by AKG07_12910.
- H2O + Lactose => D-Galactose + D-Glucose in the cytosol. b-galactosidase (EC 3.2.1.108, 3.2.1.23), encoded by AKG07_00500 or AKG07_11725 or AKG07_11975.
- D-Mannonate + Nicotinamide adenine dinucleotide <=> D-Fructuronate + H+ + Nicotinamide adenine dinucleotide - reduced in the cytosol. Mannonate oxidoreductase (EC 1.1.1.57), encoded by AKG07_12915.
- H2O + Maltoheptaose => D-Glucose + Maltohexaose in the cytosol. Maltodextrin glucosidase (maltoheptaose) (EC 3.2.1.20), encoded by AKG07_12025 or AKG07_14845.
- (R)-Methylmalonyl-CoA <=> (S)-Methylmalonyl-CoA in the cytosol. Methylmalonyl-CoA epimerase (EC 5.1.99.1), encoded by AKG07_14855.
- D-Mannose 1-phosphate <=> D-Mannose 6-phosphate in the cytosol. Phosphomannomutase (EC 5.4.2.8), encoded by AKG07_06885 or (AKG07_16900 or AKG07_06885).
- H2O + D-Mannose 6-phosphate => D-Mannose + Phosphate in the cytosol. Mannose 6-phosphate phosphatase, encoded by AKG07_06455.
- Alpha-D-Ribose 1-phosphate <=> Alpha-D-Ribose 5-phosphate in the cytosol. phosphopentomutase (EC 5.4.2, 5.4.2.2, 5.4.2.7), encoded by AKG07_10145.
- Phosphate + Propanoyl-CoA => Coenzyme A + Propanoyl phosphate in the cytosol. Phosphate acetyltransferase (EC 2.3.1.222, 2.3.1.8), encoded by AKG07_08140.
- ADP + Propanoyl phosphate <=> ATP + Propionate (n-C3:0) in the cytosol. Propionate kinase (EC 2.7.2.15), encoded by AKG07_08135.
- ATP + D-Ribose => ADP + H+ + Alpha-D-Ribose 5-phosphate in the cytosol. Ribokinase (EC 2.7.1.15), encoded by AKG07_10910 or (AKG07_10910 or AKG07_16130).
- L-Rhamnose <=> L-Rhamnulose in the cytosol. L-rhamnose isomerase (EC 5.3.1.14), encoded by AKG07_15810.
- ATP + L-Rhamnulose => ADP + H+ + L-Rhamnulose 1-phosphate in the cytosol. rhamnulokinase (EC 2.7.1.5), encoded by AKG07_15795.
- H2O + Sucrose => D-Fructose + D-Glucose in the cytosol. sucrose hydrolyzing enzyme (EC 2.4.1.10, 2.4.1.4, 2.4.1.9), encoded by AKG07_12025 or AKG07_14845.
- 2-Hydroxy-3-oxopropanoate + H+ + Nicotinamide adenine dinucleotide - reduced <=> (R)-Glycerate + Nicotinamide adenine dinucleotide in the cytosol. tartronate semialdehyde reductase (EC 1.1.1, 1.1.1.60), encoded by AKG07_10595.
- D-Xylose <=> D-Xylulose in the cytosol. xylose isomerase (EC 5.3.1.5), encoded by AKG07_15925.
- ATP + D-Xylulose => ADP + H+ + D-Xylulose 5-phosphate in the cytosol. xylulokinase (EC 2.7.1.17), encoded by AKG07_15920.

Genes: AKG07_00950, AKG07_00425, AKG07_00060, AKG07_14110, AKG07_10430, AKG07_05785, AKG07_12550, AKG07_14035, AKG07_12890, AKG07_10380, AKG07_10590, AKG07_04345, AKG07_10910, AKG07_05790, AKG07_02965, AKG07_00035, AKG07_17385, AKG07_10190, AKG07_12350, AKG07_13770, AKG07_03090, AKG07_16760, AKG07_00250, AKG07_14085, AKG07_12910, AKG07_00500, AKG07_11725, AKG07_11975, AKG07_15410, AKG07_06925, AKG07_01520, AKG07_12915, AKG07_12025, AKG07_14845, AKG07_15060, AKG07_14855, AKG07_06455, AKG07_09615, AKG07_00245, AKG07_16785, AKG07_00260, AKG07_00220, AKG07_00215, AKG07_00210, AKG07_00205, AKG07_00200, AKG07_00235, AKG07_10145, AKG07_06885, AKG07_16900, AKG07_08135, AKG07_08140, AKG07_16130, AKG07_15810, AKG07_15795, AKG07_02765, AKG07_02760, AKG07_10595, AKG07_10195, AKG07_15750, AKG07_10665, AKG07_10185, AKG07_15925, AKG07_15920